A KEGG organism pathway
Organism: Brucella canis Oliveri (Prokaryotes > Bacteria > Alphaproteobacteria > Brucella)
Genes are placed on KEGG's reference pathway by orthology. The organism may not use every step.

[Interactions and regulation (reference wiring, genes placed by orthology)]
  BCOUA_I1975 [MMAB] activates Cob(II)alamin by binding.
  Cobamide coenzyme activates bhbA.

[Genes]
  BCOUA_I1975: unnamed protein product [K00798; EC 2.5.1.17]
  bhbA (BCOUA_I1190): bhbA [K01847; EC 5.4.99.2]
  metH (BCOUA_I0188): metH [K00548; EC 2.1.1.13]

This pathway is Cobalamin transport and metabolism - Brucella canis Oliveri.
KEGG pathway bol04980
Class: Organismal Systems > Digestive system
